Tyrosine metabolism - Bifidobacterium adolescentis 22L
KEGG pathway badl00350
Organism: Bifidobacterium adolescentis 22L (Prokaryotes > Bacteria > Actinomycetota > Bifidobacterium)
Derived from the reference map by orthology, which does not show that the pathway is active here.
Class: Metabolism > Amino acid metabolism

Reactions:
* L-Tyrosine <=> 3-(4-Hydroxyphenyl)pyruvate. L-Tyrosine + 2-Oxoglutarate <=> 3-(4-Hydroxyphenyl)pyruvate + L-Glutamate (R00734, EC 2.6.1.1, 2.6.1.9). Catalysed by aspartate aminotransferase: BADO_0253; histidinol-phosphate aminotransferase: BADO_1186; aspartate aminotransferase: BADO_0204.
* 3,4-Dihydroxyphenylethyleneglycol <=> 3,4-Dihydroxymandelaldehyde. 3,4-Dihydroxyphenylethyleneglycol + NAD+ <=> 3,4-Dihydroxymandelaldehyde + NADH + H+ (R04880, EC 1.1.1.1). Catalysed by acetaldehyde dehydrogenase / alcohol dehydrogenase: BADO_0326.
